28025.291 (emmamglass/ProbioticsAndWomensHealth): Amino sugar and nucleotide sugar metabolism
Organism: Bifidobacterium animalis
10 reactions and 5 genes.
The model file names no subsystems; reactions are grouped by the subsystem or pathway that their identifiers have in BiGG, VMH, KEGG or MetaCyc, so a group may be only a fragment of its pathway.
Gene identifiers with a prefix, such as blc:Balac_1025, appear to be sequence matches in KEGG and can belong to other species.

reaction | equation | compartment | EC | gene rule | PMID
rxn15005_c: chitobiose N-acetylglucosaminohydrolase | Chitobiose + H2O ⇌ 2 N-Acetyl-beta-D-glucosamine | cytosol | 3.2.1.52 | blc:Balac_1025 | -
rxn15161_c: N-acetyl-D-glucosamine 2-epimerase | N-Acetyl-beta-D-glucosamine ⇌ N-Acetyl-D-mannosamine | cytosol | 5.1.3.8 | - | -
rxn01953_c: N-Acetyl-D-Mannosamine N-Acetylmannosaminohydrolase | N-Acetyl-D-mannosamine + UDP ⇌ H2O + UDP-N-acetyl-D-mannosamine | cytosol | 3.2.1.-, 5.1.3.14 | - | -
rxn00461_c: Phosphoenolpyruvate:Udp-N-Acetyl-D-Glucosamine 1-Carboxyvinyl-Transferase | UDP-N-acetylglucosamine + Phosphoenolpyruvate → UDP-N-acetylglucosamine enolpyruvate + Phosphate | cytosol | 2.5.1.7 | bbc:BLC1_0235 | -
rxn02285_c: UDP-N-acetylmuramate:NADP+ oxidoreductase | NADP + UDP-MurNAc ⇌ NADPH + H+ + UDP-N-acetylglucosamine enolpyruvate | cytosol | 1.1.1.158, 1.3.1.98 | bbb:BIF_00678 | -
rxn02284_c: UDP-N-acetylmuramate:NADP+ oxidoreductase | UDP-MurNAc + NAD ⇌ NADH + H+ + UDP-N-acetylglucosamine enolpyruvate | cytosol | 1.1.1.158, 1.3.1.98 | bbb:BIF_00678 | -
rxn02432_c: CDP-4-dehydro-3,6-dideoxy-D-glucose:NAD+ 3-oxydoreductase | CDP-4-dehydro-3,6-dideoxy-D-glucose + H2O + NAD ⇌ CDP-4-dehydro-6-deoxy-D-glucose + NADH + H+ | cytosol | 1.17.1.1 | lfe:LAF_1034 | -
rxn02433_c: CDP-4-dehydro-3,6-dideoxy-D-glucose:NADP+ 3-oxydoreductase | H2O + NADP + CDP-4-dehydro-3,6-dideoxy-D-glucose ⇌ NADPH + H+ + CDP-4-dehydro-6-deoxy-D-glucose | cytosol | 1.17.1.1 | lfe:LAF_1034 | -
rxn32450_c: Phosphoglucosamine Mutase | D-Glucosamine phosphate ⇌ D-Glucosamine1-phosphate | cytosol | 5.4.2.10 | bla:BLA_0531 | -
rxn33581_c: Acetyl-CoA:D-glucosamine-1-phosphate N-acetyltransferase | Acetyl-CoA + D-Glucosamine1-phosphate → CoA + H+ + 2-acetamido-2-deoxy-1-O-phosphonato-alpha-D-glucopyranose | cytosol | 2.3.1.157 | - | -